Generated by homology with MetaCyc database (JunGeng/Microbiota-D3): tetrapyrrole biosynthesis I (from glutamate)
Organism: Pseudocoprococcus catus
3 reactions and 3 genes.

reaction | equation | compartment | EC | gene rule | PMID
porphobilinogen synthase | 2 5-aminolevulinate → porphobilinogen + H+ + 2 H2O | system | 4.2.1.24 | WP_015515339.1 | -
glutamatemdashtRNA ligase;glutamyl-tRNAGlu synthetase | ATP + L-glutamate + GLT-tRNAs → AMP + Charged-GLT-tRNAs + diphosphate | system | 6.1.1.17 | WP_117529110.1 | -
glutamyl-tRNA reductase | Charged-GLT-tRNAs + NADPH + H+ → GLT-tRNAs + (S)-4-amino-5-oxopentanoate + NADP+ | system | 1.2.1.70 | WP_117527102.1 | -

Genes: WP_117529110.1, WP_117527102.1, WP_015515339.1